Skeletal Muscle ['T1(81439)'] (ACabbia/tissueModels-distance): Fatty acid synthesis
Organism: an organism or community that the file does not name
11 reactions and 10 genes.
The model file names no subsystems; reactions are grouped by the subsystem or pathway that their identifiers have in BiGG, VMH, KEGG or MetaCyc, so a group may be only a fragment of its pathway.

1. RE0344, EC 3.1.2.2
   H2O + stearoyl-CoA(4-) <-> coenzyme A(4-) + H+ + stearate  (mitochondrion)
   Genes: HGNC:18431 or HGNC:24157

2. RE0577
   icosanoyl-CoA + H2O <-> arachidate + coenzyme A(4-) + H+  (mitochondrion)
   Genes: HGNC:18431 or HGNC:24157

3. RE0578
   behenoyl-CoA(4-) + H2O <-> coenzyme A(4-) + behenate + H+  (mitochondrion)
   Genes: HGNC:18431 or HGNC:24157

4. RE0579
   H2O + tetracosanoyl-CoA(4-) <-> coenzyme A(4-) + H+ + lignocerate  (mitochondrion)
   Genes: HGNC:18431 or HGNC:24157

5. RE0578
   behenoyl-CoA(4-) + H2O <-> coenzyme A(4-) + behenate + H+  (cytoplasm)
   Genes: HGNC:33128 or HGNC:33159 or HGNC:932

6. fatty-acid--CoA ligase (myristate, n-C14:0)
   ATP(4-) + coenzyme A(4-) + myristate -> AMP(2-) + diphosphate(3-) + myristoyl-CoA(4-)  (cytoplasm)
   Genes: HGNC:3570

7. fatty-acid--CoA ligase (palmitate, n-C16:0)
   ATP(4-) + coenzyme A(4-) + palmitate -> AMP(2-) + palmitoyl-CoA(4-) + diphosphate(3-)  (cytoplasm)
   Genes: HGNC:3571 or HGNC:3569 or HGNC:3570 or HGNC:3570 or HGNC:16496 or HGNC:16496

8. fatty-acid--CoA ligase (stearate, n-C18:0)
   ATP(4-) + coenzyme A(4-) + stearate -> AMP(2-) + diphosphate(3-) + stearoyl-CoA(4-)  (cytoplasm)
   Genes: HGNC:3571 or HGNC:3569 or HGNC:3570 or HGNC:3570 or HGNC:16496 or HGNC:16496

9. C181 fatty acid activation
   ATP(4-) + coenzyme A(4-) + oleate -> AMP(2-) + oleoyl-CoA(4-) + diphosphate(3-)  (cytoplasm)
   Genes: HGNC:24174 or HGNC:3569 or HGNC:3570 or HGNC:3571

10. RE0579
   H2O + tetracosanoyl-CoA(4-) <-> coenzyme A(4-) + H+ + lignocerate  (cytoplasm)
   Genes: HGNC:33128 or HGNC:33159 or HGNC:932

11. RE3237
   H2O + (15Z)-tetracosenoyl-CoA(4-) <-> coenzyme A(4-) + H+ + (15Z)-tetracosenoate  (cytoplasm)

Genes: HGNC:3570, HGNC:3571, HGNC:3569, HGNC:16496, HGNC:24174, HGNC:18431, HGNC:24157, HGNC:33128, HGNC:33159, HGNC:932